ammonia assimilation cycle II in an organism or community that the file does not name
Subsystem of miBC2022_Anaerotardibacter_muris_CLA_AA_M13-draft (thh32/MiMiC2), a genome-scale metabolic model of an organism or community that the file does not name. It holds 3 reactions and 1 gene.

1. L-Glutamate:ammonia ligase (ADP-forming), EC 6.3.1.2
   ATP + NH3 + L-Glutamate => H+ + ADP + Phosphate + L-Glutamine  (cytosol)
   Genes: NODE_4_length_184267_cov_51.118079_176473_175142

2. glutamine synthetase, putative, EC 6.3.1.2
   ATP + NH3 + Undecaprenyl-diphospho-N-acetylmuramoyl-(N-acetylglucosamine)-L-alanyl-D-glutamyl-L-lysyl-D-alanyl-D-alanine => H+ + ADP + Phosphate + Undecaprenyl-diphospho-N-acetylmuramoyl-(N-acetylglucosamine)-L-alanyl-D-glutaminyl-L-lysyl-D-alanyl-D-alanine  (cytosol)
   Genes: NODE_4_length_184267_cov_51.118079_176473_175142

3. glutamine synthetase, putative, EC 6.3.1.2
   ATP + NH3 + Undecaprenyl-diphospho-N-acetylmuramoyl--N-acetylglucosamine-L-ala-D-glu-meso-2-6-diaminopimeloyl-D-ala-D-ala => H+ + ADP + Phosphate + Undecaprenyl-diphospho-N-acetylmuramoyl-(N-acetylglucosamine)-L-alanyl-D-glutaminyl-meso-2,6-diaminopimeloyl-D-alanyl-D-alanine  (cytosol)
   Genes: NODE_4_length_184267_cov_51.118079_176473_175142